Pathway: O-Antigen nucleotide sugar biosynthesis - Rickettsia prowazekii GvV257
KEGG pathway rpg00541
Organism: Rickettsia prowazekii GvV257 (Prokaryotes > Bacteria > Alphaproteobacteria > Rickettsia)
The steps and any description are KEGG's general ones. This genome's genes are matched to them by orthology.
Class: Metabolism > Glycan biosynthesis and metabolism

## Reactions
* UDP-glucose => UDP-glucuronate. UDP-glucose + H2O + 2 NAD+ <=> UDP-glucuronate + 2 NADH + 2 H+ (R00286, EC 1.1.1.22). Catalysed by UDPglucose 6-dehydrogenase: MA5_00860.
* dTDP-4-dehydro-beta-L-rhamnose => dTDP-L-rhamnose. dTDP-L-rhamnose + NADP+ <=> dTDP-4-dehydro-beta-L-rhamnose + NADPH + H+ (R02777, EC 1.1.1.133). Catalysed by dTDP-4-dehydrorhamnose reductase: MA5_02980.
* UDP-2-acetamido-2,6-dideoxy-beta-L-talose <=> UDP-N-acetyl-beta-L-fucosamine (R10676, EC 5.1.3.28). Catalysed by UDP-N-acetyl-L-fucosamine synthase: MA5_02990.
* UDP-N-acetyl-alpha-D-glucosamine <=> UDP-N-acetyl-D-mannosamine (R00420, EC 5.1.3.14). Catalysed by UDP-N-acetylglucosamine 2-epimerase (non-hydrolysing): MA5_02990.

## Other genes on the map
* MA5_02985: capsular polysaccharide biosynthesis protein CapD [K17716; EC 5.1.3.2]
* MA5_03810: phosphomannomutase [K01840; EC 5.4.2.8]
